Organism: Mus musculus
Category: Metabolic

Summary
A triglyceride (TG, triacylglycerol, TAG, or triacylglyceride) is an ester derived from glycerol and three fatty acids. Triglycerides are the main constituents of body fat in humans and other animals, as well as vegetable fat. They are also present in the blood to enable the bidirectional transference of adipose fat and blood glucose from the liver, and are a major component of human skin oils (Wikipedia). De novo biosynthesis of triglycerides is also known as the phosphatidic acid pathway, and it is mainly associated with the liver and adipose tissue. All membrane-localized enzymes are coloured dark green in the image. First, dihydroxyacetone phosphate (or glycerone phosphate) from glycolysis is used by the cytosolic enzyme glycerol-3-phosphate dehydrogenase [NAD(+)] to synthesize sn-glycerol 3-phosphate. Second, the mitochondrial outer membrane enzyme glycerol-3-phosphate acyltransferase esterifies an acyl-group to the sn-1 position of sn-glycerol 3-phosphate to form 1-acyl-sn-glycerol 3-phosphate (lysophosphatidic acid or LPA). The next three steps are localized to the endoplasmic reticulum membrane. The enzyme 1-acyl-sn-glycerol-3-phosphate acyltransferase converts LPA into phosphatidic acid (1,2-diacyl-sn-glycerol 3-phosphate) by esterifying an acyl-group to the sn-2 position of the glycerol backbone. Next, magnesium-dependent phosphatidate phosphatase catalyzes the conversion of phosphatidic acid into diacylglycerol. Last, the enzyme diacylglycerol O-acyltransferase synthesizes triacylglycerol from diacylglycerol and a fatty acyl-CoA.

Proteins
Diacylglycerol O-acyltransferase 1 (Dgat1, Q9Z2A7); Glycerol-3-phosphate acyltransferase 1, mitochondrial (Gpam, Q61586); Phosphatidate phosphatase LPIN1 (Lpin1, Q91ZP3); 1-acyl-sn-glycerol-3-phosphate acyltransferase beta (Agpat2, Q8K3K7); Glycerol-3-phosphate dehydrogenase [NAD(+)], cytoplasmic (Gpd1, P13707)

Metabolites
Anteisopentadecanoyl-CoA; Coenzyme A; DG(10:0/17:0/0:0); Decanoyl-CoA; Dihydroxyacetone phosphate; Glycerol 3-phosphate; Heptadecanoyl-CoA; Hydrogen Ion; LPA(10:0/0:0); NAD; NADH; PA(10:0/17:0); Phosphate; TG(10:0/17:0/a-15:0); Water

Steps
1. NADH + Dihydroxyacetone phosphate + Hydrogen Ion => NAD + Glycerol 3-phosphate; enzyme: Glycerol-3-phosphate dehydrogenase [NAD(+)], cytoplasmic (Gpd1)
2. Decanoyl-CoA + Glycerol 3-phosphate => Coenzyme A + LPA(10:0/0:0); enzyme: Glycerol-3-phosphate acyltransferase 1, mitochondrial (Gpam)
3. Transport: LPA(10:0/0:0) [Mitochondrial Outer Membrane] => LPA(10:0/0:0) [Endoplasmic Reticulum Membrane]
4. Heptadecanoyl-CoA + LPA(10:0/0:0) => Coenzyme A + PA(10:0/17:0); enzyme: 1-acyl-sn-glycerol-3-phosphate acyltransferase beta (Agpat2)
5. PA(10:0/17:0) + Water => DG(10:0/17:0/0:0) + Phosphate; enzyme: Phosphatidate phosphatase LPIN1 (Lpin1)
6. DG(10:0/17:0/0:0) + Anteisopentadecanoyl-CoA => Coenzyme A + TG(10:0/17:0/a-15:0); enzyme: Diacylglycerol O-acyltransferase 1 (Dgat1)

Linked pathways
Glycolysis via Dihydroxyacetone phosphate

Pathway: De Novo Triacylglycerol Biosynthesis TG(10:0/17:0/a-15:0) (SMP0101343, PW102383)